Pathway: Starch and sucrose metabolism - Borrelia miyamotoi LB-2001
KEGG pathway bmo00500
Organism: Borrelia miyamotoi LB-2001 (Prokaryotes > Bacteria > Spirochaetota > Borrelia)
Genes are placed on KEGG's reference pathway by orthology. The organism may not use every step.
Only part of this genome's gene assignments is listed here.
Class: Metabolism > Carbohydrate metabolism

## Reactions
- Starch => D-Glucose 1-phosphate. Starch + Orthophosphate <=> Amylose + D-Glucose 1-phosphate (R02111, EC 2.4.1.1). Catalysed by 4-alpha-glucanotransferase: I871_00875.
- D-Glucose 1-phosphate <=> D-Glucose 6-phosphate (R08639, EC 5.4.2.2). Catalysed by phosphoglucomutase: I871_00025.
- D-Glucose 6-phosphate <=> D-Fructose 6-phosphate (R00771, EC 5.3.1.9). Catalysed by glucose-6-phosphate isomerase: pgi (I871_03820).
- Maltose => D-Glucose + Amylose. Amylose + n D-Glucose <=> n Maltose (R05196, EC 2.4.1.25). Catalysed by 4-alpha-glucanotransferase: I871_00875.
